formate assimilation into 5,10-methylenetetrahydrofolate in an organism or community that the file does not name
Subsystem of Cecum.out.p_ctg.gfa.seq.fa.len.linear.fa.bin.684 (ParkinsonLab/ChickenGIT_modeling), a genome-scale metabolic model of an organism or community that the file does not name. It holds 3 reactions and 2 genes.

- ATP + Formate + Tetrahydrofolate -> Phosphate + ADP + 10-Formyltetrahydrofolate in the cytosol. Formate:tetrahydrofolate ligase (ADP-forming) (EC 6.3.4.3), encoded by sequence_5_110634_112310.
- H2O + 5-10-Methenyltetrahydrofolate <-> H+ + 10-Formyltetrahydrofolate in the cytosol. 5,10-Methenyltetrahydrofolate 5-hydrolase(decyclizing) (EC 3.5.4.9), encoded by sequence_5_112978_113811.
- NADP + 5-10-Methylenetetrahydrofolate <-> NADPH + 5-10-Methenyltetrahydrofolate in the cytosol. 5,10-methylenetetrahydrofolate:NADP+ oxidoreductase (EC 1.5.1.5), encoded by sequence_5_112978_113811.